Pathway: Flagellar assembly - Xanthomonas euvesicatoria pv. vesicatoria
KEGG pathway xcv02040
Organism: Xanthomonas euvesicatoria pv. vesicatoria (Prokaryotes > Bacteria > other Gammaproteobacteria > Xanthomonas)
Projected from a reference pathway through KEGG orthologs, so not all of it need apply to this organism.
Class: Cellular Processes > Cell motility

Genes
* fliE (XCV1999): flagellar hook-basal body complex protein FliE [K02408]
* fliF (XCV1998): flagellar biosynthesis lipoprotein FliF [K02409]
* fliG (XCV1997): flagellar motor switch protein FliG [K02410]
* fliH (XCV1996): flagellar biosynthesis/type III secretory pathway protein FliH [K02411]
* fliI (XCV1995): flagellar biosynthesis/type III secretory pathway ATPase FliI [K02412; EC 7.4.2.8]
* fliJ (XCV1994): flagellar biosynthesis chaperone FliJ [K02413]
* fliK (XCV1993): flagellar hook-length control protein FliK [K02414]
* fliL (XCV1992): flagellar basal body-associated protein FliL [K02415]
* fliM (XCV1991): flagellar motor switch protein FliM [K02416]
* fliN (XCV1990): flagellar motor switch/type III secretory pathway protein FliN [K02417]
* fliO (XCV1989): flagellar biogenesis protein FliO [K02418]
* fliP (XCV1988): flagellar biosynthesis pathway component FliP [K02419]
* fliQ (XCV1987): flagellar biosynthesis pathway component FliQ [K02420]
* fliR (XCV1986): flagellar biosynthesis pathway component FliR [K02421]
* flhA (XCV1980): flagellar biosynthesis pathway component FlhA [K02400]
* flhB (XCV1981): flagellar biosynthesis pathway component FlhB [K02401]
* flgA (XCV2035): flagellar basal body P-ring biosynthesis protein [K02386]
* flgB (XCV2033): flagellar basal body protein [K02387]
* flgC (XCV2032): flagellar basal body rod protein [K02388]
* flgD (XCV2031): flagellar hook capping protein [K02389]
* flgE (XCV2030): flagellar hook protein FlgE [K02390]
* flgF (XCV2029): flagella basal body rod protein [K02391]
* flgG (XCV2028): flagella basal body rod protein [K02392]
* flgH (XCV2027): flagellar basal body L-ring protein [K02393]
* flgI (XCV2026): flagellar basal-body P-ring protein [K02394]
* flgJ (XCV2025): muramidase (flagellum-specific) [K02395]
* flgK (XCV2024): flagellar hook-associated protein 1 (HAP1) [K02396]
* flgL (XCV2023): flagellin and related hook-associated proteins [K02397]
* fliC (XCV2022): flagellin and related hook-associated proteins [K02406]
* fliD (XCV2021): flagellar capping protein [K02407]
* fliS (XCV2020): flagellin-specific chaperone FliS [K02422]
* motA2 (XCV3814): flagellar motor component MotA [K02556]
* motA1 (XCV1962): flagellar motor component MotA [K02556]
* motB2 (XCV3815): flagellar motor protein MotB [K02557]
* motB1 (XCV1961): flagellar motor protein MotB [K02557]
* XCV2036: Negative regulator of flagellin synthesis [K02398]
* rpoD (XCV3912): RNA polymerase sigma-70 factor [K03086]
* fleQ (XCV2014): flagellar sigma-54 dependent transcriptional activator FleQ [K10941]
* rpoN2 (XCV3118): RNA polymerase sigma-54 factor [K03092]
* rpoN1 (XCV2016): RNA polymerase sigma-54 factor [K03092]
* fliA (XCV1977): RNA polymerase sigma factor for flagellar operon FliA [K02405]
